Cardiolipin Biosynthesis CL(i-14:0/16:0/18:0/i-21:0) (PW237438)

Organism: Homo sapiens
Category: Metabolic

Summary
Cardiolipin (CL) is an important component of the inner mitochondrial membrane where it constitutes about 20% of the total lipid composition. It is essential for the optimal function of numerous enzymes that are involved in mitochondrial energy metabolism (Wikipedia). Cardiolipin biosynthesis occurs mainly in the mitochondria, but there also exists an alternative synthesis route for CDP-diacylglycerol that takes place in the endoplasmic reticulum. This second route may supplement this pathway. All membrane-localized enzymes are coloured dark green in the image. First, dihydroxyacetone phosphate (or glycerone phosphate) from glycolysis is used by the cytosolic enzyme glycerol-3-phosphate dehydrogenase [NAD(+)] to synthesize sn-glycerol 3-phosphate. Second, the mitochondrial outer membrane enzyme glycerol-3-phosphate acyltransferase esterifies an acyl-group to the sn-1 position of sn-glycerol 3-phosphate to form 1-acyl-sn-glycerol 3-phosphate (lysophosphatidic acid or LPA). Third, the enzyme 1-acyl-sn-glycerol-3-phosphate acyltransferase converts LPA into phosphatidic acid (PA or 1,2-diacyl-sn-glycerol 3-phosphate) by esterifying an acyl-group to the sn-2 position of the glycerol backbone. PA is then transferred to the inner mitochondrial membrane to continue cardiolipin synthesis. Fourth, magnesium-dependent phosphatidate cytidylyltransferase catalyzes the conversion of PA into CDP-diacylglycerol. Fifth, CDP-diacylglycerol--glycerol-3-phosphate 3-phosphatidyltransferase synthesizes phosphatidylglycerophosphate (PGP). Sixth, phosphatidylglycerophosphatase and protein-tyrosine phosphatase dephosphorylates PGP to form phosphatidylglycerol (PG). Last, cardiolipin synthase catalyzes the synthesis of cardiolipin by transferring a phosphatidyl group from a second CDP-diacylglycerol to PG. It requires a divalent metal cation cofactor.

Reactions among these elements
1. Dihydroxyacetone phosphate + NADH => Glycerol 3-phosphate + NAD; catalyst: Glycerol-3-phosphate dehydrogenase [NAD(+)], cytoplasmic (GPD1)
2. Isotetradecanoyl-CoA + Glycerol 3-phosphate => Coenzyme A + LysoPA(i-14:0/0:0); catalyst: Glycerol-3-phosphate acyltransferase (GPAM)

Proteins
Glycerol-3-phosphate dehydrogenase [NAD(+)], cytoplasmic (GPD1, P21695); 1-Acyl-sn-glycerol-3-phosphate acyltransferase epsilon (AGPAT5, Q9NUQ2); Phosphatidate cytidylyltransferase 2 (CDS2, O95674); CDP-diacylglycerol--glycerol-3-phosphate 3-phosphatidyltransferase, mitochondrial (PGS1, Q32NB8); Phosphatidylglycerophosphatase and protein-tyrosine phosphatase 1 (PTPMT1, Q8WUK0); Cardiolipin synthase (CRLS1, Q9UJA2); Glycerol-3-phosphate acyltransferase

Genes in the diagram
GPAM

Metabolites
Coenzyme A; Cytidine monophosphate; Cytidine triphosphate; Dihydroxyacetone phosphate; Glycerol 3-phosphate; Hydrogen Ion; Isotetradecanoyl-CoA; LysoPA(i-14:0/0:0); NAD; NADH; PG(16:0/16:0); Phosphate; Pyrophosphate; Water

References
PMID 16678169, PMID 21173190, PMID 22409430, PMID 18238778, PMID 16460752